Ubiquinone and other terpenoid-quinone biosynthesis in Aggregatibacter aphrophilus W10433
Subsystem of AGORA2 Aggregatibacter aphrophilus W10433, a genome-scale metabolic model of Aggregatibacter aphrophilus W10433, version 2.01. It holds 24 reactions and 15 genes.

1. oxidoreductase (2OMMBOX), EC 1.14.13.-
   2-Octaprenyl-3-methyl-6-methoxy-1,4-benzoquinone + NADPH + O2 => H2O + NADP+ + 2-Octaprenyl-3-methyl-5-hydroxy-6-methoxy-1,4-benzoquinone  (cytosol)
   Genes: Aggregatibacter_aphrophilus_W10433__.RAST.CDS.2183

2. 3-demethylubiquinone-9 3-o-methyltransferase (DMQMT2), EC 2.1.1.64
   S-Adenosyl-L-methionine + 2-Octaprenyl-3-methyl-5-hydroxy-6-methoxy-1,4-benzoquinone <=> S-Adenosyl-L-homocysteine + Ubiquinone-8  (cytosol)
   Genes: Aggregatibacter_aphrophilus_W10433__.RAST.CDS.1298

3. 2-heptaprenyl-1,4-naphthoquinone methyltransferase (EC 2.1.1.163) (PHYQS), EC 2.1.1.-
   S-Adenosyl-L-methionine + Demethylphylloquinone <=> S-Adenosyl-L-homocysteine + H+ + phylloquinone  (cytosol)
   Genes: Aggregatibacter_aphrophilus_W10433__.RAST.CDS.110

4. S-adenosylmethione:2-demthylmenaquinone methyltransferase (menaquinone 8) (AMMQT8)
   2-Demethylmenaquinone 8 + S-Adenosyl-L-methionine => S-Adenosyl-L-homocysteine + H+ + Menaquinone 8  (cytosol)
   Genes: Aggregatibacter_aphrophilus_W10433__.RAST.CDS.110

5. Chorismate pyruvate lyase (CHRPL), EC 4.1.3.40
   chorismate => 4-hydroxybenzoate + Pyruvate  (cytosol)
   Genes: Aggregatibacter_aphrophilus_W10433__.RAST.CDS.2223

6. Hydroxybenzoate octaprenyltransferase (HBZOPT), EC 2.5.1.39
   4-hydroxybenzoate + all-trans-Octaprenyl diphosphate => 3-Octaprenyl-4-hydroxybenzoate + Diphosphate  (cytosol)
   Genes: Aggregatibacter_aphrophilus_W10433__.RAST.CDS.614

7. Octaprenyl-hydroxybenzoate decarboxylase (OPHBDC), EC 4.1.1.-
   3-Octaprenyl-4-hydroxybenzoate + H+ => 2-Octaprenylphenol + CO2  (cytosol)
   Genes: Aggregatibacter_aphrophilus_W10433__.RAST.CDS.2193 or Aggregatibacter_aphrophilus_W10433__.RAST.CDS.1781

8. R04987 (NOPHMO), EC 1.14.13.-
   2-Octaprenylphenol + H+ + NADPH + O2 => 2-Octaprenyl-6-hydroxyphenol + H2O + NADP+  (cytosol)
   Genes: Aggregatibacter_aphrophilus_W10433__.RAST.CDS.593

9. 2-octaprenyl-6-hydroxyphenol methylase (OHPHM), EC 2.1.1.222, 2.1.1.64
   2-Octaprenyl-6-hydroxyphenol + S-Adenosyl-L-methionine => 2-Octaprenyl-6-methoxyphenol + S-Adenosyl-L-homocysteine + H+  (cytosol)
   Genes: Aggregatibacter_aphrophilus_W10433__.RAST.CDS.1298

10. 2-octaprenyl-6-methoxyphenol hydroxylase (2OMPHH), EC 1.14.13.-
   2-Octaprenyl-6-methoxyphenol + O2 => 2-Octaprenyl-6-methoxy-1,4-benzoquinone + H2O  (cytosol)
   Genes: Aggregatibacter_aphrophilus_W10433__.RAST.CDS.828

11. 2-octaprenyl-6-methoxyphenol hydroxylase (anaerobic) (OMPHHX3), EC 1.14.13.-
   2-Octaprenyl-6-methoxyphenol + 2 ATP + 3 H2O + NAD+ => 2-Octaprenyl-6-methoxy-1,4-benzoquinol + 2 ADP + 3 H+ + NADH + 2 phosphate  (cytosol)

12. 2-Octaprenyl-6-methoxy-benzoquinol methylase (OMBZLM), EC 2.1.1.201
   2-Octaprenyl-6-methoxy-1,4-benzoquinol + S-Adenosyl-L-methionine => 2-Octaprenyl-3-methyl-6-methoxy- 1,4-benzoquinol + S-Adenosyl-L-homocysteine + H+  (cytosol)

13. 2-Octaprenyl-3-methyl-6-methoxy-1,4-benzoquinol hydroxylase (anaerobic) (OMMBLHX3), EC 1.14.13.-
   2-Octaprenyl-3-methyl-6-methoxy- 1,4-benzoquinol + 2 ATP + 3 H2O + NAD+ => 2-Octaprenyl-3-methyl-5-hydroxy-6-methoxy-1,4-benzoquinol + 2 ADP + 3 H+ + NADH + 2 phosphate  (cytosol)

14. 3-Dimethylubiquinonol 3-methyltransferase (DMQMT), EC 2.1.1.64
   2-Octaprenyl-3-methyl-5-hydroxy-6-methoxy-1,4-benzoquinol + S-Adenosyl-L-methionine => S-Adenosyl-L-homocysteine + H+ + Ubiquinol-8  (cytosol)

15. 2-Octaprenylphenol hydroxylase (anaerobic) (OPHHX3)
   2-Octaprenylphenol + 2 ATP + 3 H2O + NAD+ => 2-Octaprenyl-6-hydroxyphenol + 2 ADP + 3 H+ + NADH + 2 phosphate  (cytosol)

16. isochorismate synthase (ICHORS), EC 5.4.99.6
   chorismate <=> Isochorismate  (cytosol)
   Genes: Aggregatibacter_aphrophilus_W10433__.RAST.CDS.905 or Aggregatibacter_aphrophilus_W10433__.RAST.CDS.905

17. 2-succinyl-5-enolpyruvyl-6-hydroxy-3-cyclohexene-1-carboxylic-acid synthase (SEPHCHS), EC 2.2.1.9
   2-Oxoglutarate + H+ + Isochorismate => 2-Succinyl-5-enolpyruvyl-6-hydroxy-3-cyclohexene-1-carboxylate + CO2  (cytosol)
   Genes: Aggregatibacter_aphrophilus_W10433__.RAST.CDS.906

18. 2-succinyl-6-hydroxy-2,4-cyclohexadiene-1-carboxylate synthase (SHCHCS3), EC 4.2.99.20
   2-Succinyl-5-enolpyruvyl-6-hydroxy-3-cyclohexene-1-carboxylate => 2-Succinyl-6-hydroxy-2,4-cyclohexadiene-1-carboxylate + Pyruvate  (cytosol)
   Genes: Aggregatibacter_aphrophilus_W10433__.RAST.CDS.907

19. O-succinylbenzoate-CoA synthase (SUCBZS), EC 4.2.1.-
   2-Succinyl-6-hydroxy-2,4-cyclohexadiene-1-carboxylate => H2O + o-Succinylbenzoate  (cytosol)
   Genes: Aggregatibacter_aphrophilus_W10433__.RAST.CDS.1008

20. o-succinylbenzoate-CoA ligase (SUCBZL), EC 6.2.1.26
   ATP + CoA + o-Succinylbenzoate => AMP + Diphosphate + O-Succinylbenzoyl-CoA  (cytosol)
   Genes: Aggregatibacter_aphrophilus_W10433__.RAST.CDS.1304

21. 1,4-dihydroxy-2-naphthoyl-CoA synthase (DHNAS)
   H+ + O-Succinylbenzoyl-CoA => 1,4-Dihydroxy-2-naphthoyl-CoA + H2O  (cytosol)
   Genes: Aggregatibacter_aphrophilus_W10433__.RAST.CDS.1007

22. naphthoate synthase (NPHS), EC 4.1.3.36
   O-Succinylbenzoyl-CoA => CoA + 1,4-Dihydroxy-2-naphthoate  (cytosol)
   Genes: Aggregatibacter_aphrophilus_W10433__.RAST.CDS.1007

23. 1,4-dihydroxy-2-naphthoate octaprenyltransferase (DHNAOT4), EC 2.5.1.74
   1,4-Dihydroxy-2-naphthoate + H+ + all-trans-Octaprenyl diphosphate => 2-Demethylmenaquinol 8 + CO2 + Diphosphate  (cytosol)

24. S-adenosylmethione:2-demthylmenaquinole methyltransferase (menaquinone 8) (AMMQLT8), EC 2.1.1.163
   2-Demethylmenaquinol 8 + S-Adenosyl-L-methionine => S-Adenosyl-L-homocysteine + H+ + Menaquinol 8  (cytosol)